1283.980 (emmamglass/Bacterial_Pathogens_GENRE_Database): Metabolism of xenobiotics by cytochrome P450
Organism: Staphylococcus haemolyticus
20 reactions and 7 genes.
The model file names no subsystems; reactions are grouped by the subsystem or pathway that their identifiers have in BiGG, VMH, KEGG or MetaCyc, so a group may be only a fragment of its pathway.
The model names genes by KEGG entries, such as reh:H16_B1699. These are probably homologs, not this organism's own genes.

- Chloral hydrate + NADH + H+ ⇌ Trichloroethanol + H2O + NAD in the cytosol. Trichloroethanol:NAD+ oxidoreductase (EC 1.1.1.1), encoded by reh:H16_B1699 or efa:EF0111 or std:SPPN_10495 or sha:SH0373.
- 2,3-Epoxyaflatoxin B1 + GSH ⇌ Aflatoxin B1exo-8,9-epoxide-GSH in the cytosol. glutathione-S-transferase (EC 2.5.1.18), encoded by hsi:BOX17_13615 or sas:SAS0873 or abs:AZOBR_p1130155.
- 2,2-Dichlorooxirane + GSH ⇌ 2-(S-Glutathionyl)acetyl chloride + Cl- + H+ in the cytosol. 1,1-Dichloroethylene-Epoxide:Glutathione S-(Chloroepoxyethyl)Transferase [2-(S-Glutathionyl)Acetyl-Chloride-Forming] (EC 2.5.1.18), encoded by hsi:BOX17_13615 or sas:SAS0873 or abs:AZOBR_p1130155.
- TCE + GSH ⇌ DCVG + H+ + Cl- in the cytosol. Trichloroethene:Glutathione S-(1,2-Dichlorovinyl)Transferase (EC 2.5.1.18), encoded by hsi:BOX17_13615 or sas:SAS0873 or abs:AZOBR_p1130155.
- GSH + 2-(S-Glutathionyl)acetyl chloride ⇌ 2-(S-Glutathionyl)acetyl glutathione + H+ + Cl- in the cytosol. 2-(S-Glutathionyl)Acetyl-Chloride:Glutathione 2-(S-Glutathionyl)Acetyltransferase (EC 2.5.1.18), encoded by hsi:BOX17_13615 or sas:SAS0873 or abs:AZOBR_p1130155.
- Chloroacetyl chloride + GSH ⇌ S-(2-Chloroacetyl)glutathione + H+ + Cl- in the cytosol. Chloroacetyl-Chloride:Glutathione S-Chloroacetyltransferase (EC 2.5.1.18), encoded by hsi:BOX17_13615 or sas:SAS0873 or abs:AZOBR_p1130155.
- 1-Nitronaphthalene-5,6-oxide + GSH ⇌ 1-Nitro-5-hydroxy-6-glutathionyl-5,6-dihydronaphthalene in the cytosol. 1-Nitro-5-Hydroxy-6-Glutathionyl-5,6-Dihydronaphthalene Glutathione-Lyase (Epoxide-Forming) (EC 2.5.1.18), encoded by hsi:BOX17_13615 or sas:SAS0873 or abs:AZOBR_p1130155.
- 1-Nitronaphthalene-7,8-oxide + GSH ⇌ 1-Nitro-7-hydroxy-8-glutathionyl-7,8-dihydronaphthalene in the cytosol. 1-Nitro-7-Hydroxy-8-Glutathionyl-7,8-Dihydronaphthalene Glutathione-Lyase (Epoxide-Forming) (EC 2.5.1.18), encoded by hsi:BOX17_13615 or sas:SAS0873 or abs:AZOBR_p1130155.
- Bromobenzene-2,3-oxide + GSH ⇌ 2,3-Dihydro-2-S-glutathionyl-3-hydroxy bromobenzene in the cytosol. 2,3-Dihydro-2-S-Glutathionyl-3-Hydroxy Bromobenzene Glutathione-Lyase (Epoxide-Forming) (EC 2.5.1.18), encoded by hsi:BOX17_13615 or sas:SAS0873 or abs:AZOBR_p1130155.
- Benzo[a]pyrene-cis-7,8-dihydrodiol + GSH ⇌ 7,8-Dihydro-7-hydroxy-8-S-glutathionyl-benzo[a]pyrene + H2O in the cytosol. 7,8-dihydro-7-hydroxy-8-S-glutathionyl-benzo[a]pyrene hydrolase (EC 2.5.1.18), encoded by hsi:BOX17_13615 or sas:SAS0873 or abs:AZOBR_p1130155.
- (1S,2R)-Naphthalene epoxide + GSH ⇌ (1S)-Hydroxy-(2S)-glutathionyl-1,2-dihydronaphthalene in the cytosol. (1S)-Hydroxy-(2S)-Glutathionyl-1,2-Dihydronaphthalene Glutathione-Lyase (Epoxide-Forming) (EC 2.5.1.18), encoded by hsi:BOX17_13615 or sas:SAS0873 or abs:AZOBR_p1130155.
- 2,2-Dichloroacetaldehyde + GSH ⇌ S-(2,2-Dichloro-1-hydroxy)ethyl glutathione in the cytosol. S-(2,2-Dichloro-1-Hydroxy)Ethyl-Glutathione 2,2-Dichloroacetaldehyde-Lyase (Glutathione-Forming) (EC 2.5.1.18), encoded by hsi:BOX17_13615 or sas:SAS0873 or abs:AZOBR_p1130155.
- Benzo[a]pyrene-4,5-oxide + GSH ⇌ 4,5-Dihydro-4-hydroxy-5-S-glutathionyl-benzo[a]pyrene in the cytosol. 4,5-Dihydro-4-Hydroxy-5-S-Glutathionyl-Benzo[A]Pyrene Glutathione-Lyase (Epoxide-Forming) (EC 2.5.1.18), encoded by hsi:BOX17_13615 or sas:SAS0873 or abs:AZOBR_p1130155.
- 2-Bromoacetaldehyde + GSH ⇌ HBr + S-(Formylmethyl)glutathione + H+ in the cytosol. 2-Bromoacetaldehyde:Glutathione S-(Formylmethyl)Transferase (EC 2.5.1.18), encoded by hsi:BOX17_13615 or sas:SAS0873 or abs:AZOBR_p1130155.
- 1,2-Dibromoethane + GSH ⇌ Glutathione episulfonium ion + H+ + 2 HBr in the cytosol. 1,2-Dibromoethane:Glutathione Ethylenetransferase (EC 2.5.1.18), encoded by hsi:BOX17_13615 or sas:SAS0873 or abs:AZOBR_p1130155.
- GSH + (1S,2R)-Naphthalene epoxide ⇌ (1R)-Glutathionyl-(2R)-hydroxy-1,2-dihydronaphthalene in the cytosol. (1R)-Glutathionyl-(2R)-Hydroxy-1,2-Dihydronaphthalene Glutathione-Lyase (Epoxide-Forming) (EC 2.5.1.18), encoded by hsi:BOX17_13615 or sas:SAS0873 or abs:AZOBR_p1130155.
- Bromobenzene-3,4-oxide + GSH ⇌ 3,4-Dihydro-3-hydroxy-4-S-glutathionyl bromobenzene in the cytosol. 3,4-Dihydro-3-Hydroxy-4-S-Glutathionyl Bromobenzene Glutathione-Lyase (Epoxide-Forming) (EC 2.5.1.18), encoded by hsi:BOX17_13615 or sas:SAS0873 or abs:AZOBR_p1130155.
- GSH + 1-Nitronaphthalene-5,6-oxide ⇌ 1-Nitro-5-glutathionyl-6-hydroxy-5,6-dihydronaphthalene in the cytosol. 1-Nitro-5-Glutathionyl-6-Hydroxy-5,6-Dihydronaphthalene Glutathione-Lyase (Epoxide-Forming) (EC 2.5.1.18), encoded by hsi:BOX17_13615 or sas:SAS0873 or abs:AZOBR_p1130155.
- (1R,2S)-Naphthalene epoxide + GSH ⇌ (1R)-Hydroxy-(2R)-glutathionyl-1,2-dihydronaphthalene in the cytosol. (1R)-Hydroxy-(2R)-Glutathionyl-1,2-Dihydronaphthalene Glutathione-Lyase (Epoxide-Forming) (EC 2.5.1.18), encoded by hsi:BOX17_13615 or sas:SAS0873 or abs:AZOBR_p1130155.
- GSH + 1-Nitronaphthalene-7,8-oxide ⇌ 1-Nitro-7-glutathionyl-8-hydroxy-7,8-dihydronaphthalene in the cytosol. 1-Nitro-7-Glutathionyl-8-Hydroxy-7,8-Dihydronaphthalene Glutathione-Lyase (Epoxide-Forming) (EC 2.5.1.18), encoded by hsi:BOX17_13615 or sas:SAS0873 or abs:AZOBR_p1130155.

Genes: reh:H16_B1699, efa:EF0111, std:SPPN_10495, sha:SH0373, hsi:BOX17_13615, sas:SAS0873, abs:AZOBR_p1130155